N-glycan metabolism in Homo sapiens
Subsystem of iPSC_DA (opencobra/cobratoolbox), a genome-scale metabolic model of Homo sapiens. It holds 15 reactions and 18 genes.

reaction | equation | compartment | EC | gene rule | PMID
(2E, 6E)-Farnesyl Diphosphate Synthase | Diphosphate + Trans,Trans,Cis-Geranylgeranyl Diphosphate ⇌ Farnesyl Diphosphate + Dimethylallyl Diphosphate | cytosol | - | GGPS1 or FDPS | -
HMR_7265 | Uridine-5'-Diphosphate-N-Acetyl-Alpha-D-Glucosamine + N-Acetyl-D-Glucosaminyldiphosphodolichol, Human Liver Homolog → Uridine Diphosphate + N,N-Diacetylchitobiosyldiphosphodolichol, Human Liver Homolog | cytosol | - | ALG13 or ALG14 | -
GDP-Man:Man2GlcNac2-Pp-Dolichol Alpha-1, 6-Mannosyltransferase | Guanosine-Diphosphate-Alpha-D-Mannose + Alpha-D-Mannosyl-Beta-D-Mannosyl-Diacylchitobiosyldiphosphodolichol, Human Liver Homolog → GDP + (GlcNAc)2 (Man)3 (PP-Dol)1 | cytosol | - | ALG2 | -
GDP-Mannose:Glycolipid 1, 2-Alpha-D-Mannosyltransferase | Guanosine-Diphosphate-Alpha-D-Mannose + (GlcNAc)2 (Man)3 (PP-Dol)1 → GDP + (GlcNAc)2 (Man)4 (PP-Dol)1 | cytosol | - | ALG11 | -
GDP-Mannose:Glycolipid 1, 2-Alpha-D-Mannosyltransferase | Guanosine-Diphosphate-Alpha-D-Mannose + (GlcNAc)2 (Man)4 (PP-Dol)1 → GDP + (Alpha-D-Mannosyl)4-Beta-D-Mannosyl-Diacetylchitobiosyldiphosphodolichol, Human Liver Homolog | cytosol | - | ALG11 | -
GDPmannose:Dolichyl-Phosphate O-Beta-D-Mannosyltransferase | Guanosine-Diphosphate-Alpha-D-Mannose + Dolichyl Phosphate → GDP + Dolichyl Phosphate D-Mannose, Human Liver Homolog | cytosol | - | DPM1 or DPM2 or DPM3 | -
Dolichyl-P-Man:Man5GlcNac2-Pp-Dolichol Alpha-1, 3-Mannosyltransferase | Dolichyl Phosphate D-Mannose, Human Liver Homolog + (Alpha-D-Mannosyl)4-Beta-D-Mannosyl-Diacetylchitobiosyldiphosphodolichol, Human Liver Homolog → Dolichyl Phosphate + (GlcNAc)2 (Man)6 (PP-Dol)1 | endoplasmic reticulum | - | ALG3 | -
Dolichyl-P-Man:Man6GlcNac2-Pp-Dolichol Alpha-1, 2-Mannosyltransferase | Dolichyl Phosphate D-Mannose, Human Liver Homolog + (GlcNAc)2 (Man)6 (PP-Dol)1 → Dolichyl Phosphate + (GlcNAc)2 (Man)7 (PP-Dol)1 | endoplasmic reticulum | - | ALG9 | -
Dolichyl-P-Man:Man7GlcNac2-Pp-Dolichol Alpha-1, 6-Mannosyltransferase | Dolichyl Phosphate D-Mannose, Human Liver Homolog + (GlcNAc)2 (Man)7 (PP-Dol)1 → Dolichyl Phosphate + (GlcNAc)2 (Man)8 (PP-Dol)1 | endoplasmic reticulum | - | ALG12 | -
Dolichyl-P-Man:Man8GlcNac2-Pp-Dolichol Alpha-1, 2-Mannosyltransferase | Dolichyl Phosphate D-Mannose, Human Liver Homolog + (GlcNAc)2 (Man)8 (PP-Dol)1 → Dolichyl Phosphate + (GlcNAc)2 (Man)9 (PP-Dol)1 | endoplasmic reticulum | - | ALG9 | -
Dolichyl-P-Glc:Man9GlcNac2-Pp-Dolichol Alpha-1, 3-Glucosyltransferase | Dolichyl Beta-D-Glucosyl Phosphate, Human Liver Homolog + (GlcNAc)2 (Man)9 (PP-Dol)1 → Dolichyl Phosphate + Alpha-D-Glucosyl-(Alpha-D-Mannosyl)8-Beta-D-Mannosyl-Diacetylchitobiosyldiphosphodolichol, Human Liver Homolog | endoplasmic reticulum | - | ALG6 | -
UDPglucose:Dolichyl-Phosphate Beta-D-Glucosyltransferase | 0.1 Dolichyl Phosphate + Uridine-5?-Diphosphate-Glucose → 0.1 Dolichyl Beta-D-Glucosyl Phosphate, Human Liver Homolog + Uridine Diphosphate | endoplasmic reticulum | - | ALG5 | -
Alpha-1, 3-Mannosyl-Glycoprotein 4-Beta-N-Acetylglucosaminyltransferase | Uridine-5'-Diphosphate-N-Acetyl-Alpha-D-Glucosamine + ((N-Acetyl-D-Glucosaminyl)2-(Alpha-D-Mannosyl)2-Beta-D-Mannosyl-Diacetylchitobiosyl)-L-Asparagine (Protein) → Uridine Diphosphate + (GlcNAc)5 (Man)3 (Asn)1 | Golgi apparatus | - | MGAT4A or MGAT4B or MGAT4C | -
HMR 7328 | Uridine-5'-Diphosphate-N-Acetyl-Alpha-D-Glucosamine + (GlcNAc)5 (Man)3 (Asn)1 → Uridine Diphosphate + (GlcNAc)6 (Man)3 (Asn)1 | Golgi apparatus | - | MGAT5 | -
Alpha-1, 6-Mannosyl-Glycoprotein 4-Beta-N-Acetylglucosaminyltransferase | Uridine-5'-Diphosphate-N-Acetyl-Alpha-D-Glucosamine + (GlcNAc)6 (Man)3 (Asn)1 → Uridine Diphosphate + (GlcNAc)7 (Man)3 (Asn)1 | Golgi apparatus | - | MGAT4C | -